Terpenoid backbone biosynthesis in Fusobacterium nucleatum subsp. nucleatum ATCC 25586
Subsystem of KBase model GCF_000007325.1, a genome-scale metabolic model of Fusobacterium nucleatum subsp. nucleatum ATCC 25586. It holds 12 reactions and 9 genes.
The model file names no subsystems; reactions are grouped by the subsystem or pathway that their identifiers have in BiGG, VMH, KEGG or MetaCyc, so a group may be only a fragment of its pathway.

reaction | equation | compartment | EC | gene rule | PMID
dimethyallyl diphosphate:NADP+ oxidoreductase | NADPH + H+ + 1-Hydroxy-2-methyl-2-butenyl 4-diphosphate → H2O + NADP + DMAPP | cytosol | 1.17.1.2 | FN1781 | -
Dimethylallyl-diphosphate:isopentenyl-diphosphate | Isopentenyldiphosphate + DMAPP → PPi + H+ + Geranyldiphosphate | cytosol | 2.5.1.1 | FN1327 | -
Geranyl-diphosphate:isopentenyl-diphosphate geranyltrans-transferase | Isopentenyldiphosphate + Geranyldiphosphate → PPi + H+ + Farnesyldiphosphate | cytosol | 2.5.1.10 | FN1327 | -
trans,trans-Farnesyl-diphosphate:isopentenyl-diphosphate farnesyltranstransferase | Isopentenyldiphosphate + Farnesyldiphosphate → PPi + H+ + Geranylgeranyl diphosphate | cytosol | 2.5.1.29 | FN1541 or FN0367 | -
Undecaprenyl diphosphate synthase | 8 Isopentenyldiphosphate + Farnesyldiphosphate ⇌ 8 PPi + 8 H+ + Bactoprenyl diphosphate | cytosol | 2.5.1.31 | FN1326 | -
1-Deoxy-D-xylulose-5-phosphate isomeroreductase | NADP + 2-C-methyl-D-erythritol4-phosphate ⇌ NADPH + H+ + 1-deoxy-D-xylulose5-phosphate | cytosol | 1.1.1.267 | FN1324 | -
1-hydroxy-2-methyl-2-(E)-butenyl 4-diphosphate reductase (dmpp) | NADH + H+ + 1-Hydroxy-2-methyl-2-butenyl 4-diphosphate → H2O + NAD + DMAPP | cytosol | 1.17.1.2 | FN1781 | -
isopentenyl-diphosphate:NAD+ oxidoreductase | NADH + H+ + 1-Hydroxy-2-methyl-2-butenyl 4-diphosphate → H2O + NAD + Isopentenyldiphosphate | cytosol | 1.17.1.2 | FN1781 | -
CTP: 2-C-Methyl-D-erythritol 4-phosphate cytidylyltransferase | CTP + 2-C-methyl-D-erythritol4-phosphate ⇌ PPi + 4--cytidine5-diphospho-2-C-methyl-D-erythritol | cytosol | 2.7.7.60 | FN1580 | -
ATP:4-(Cytidine 5'-diphospho)-2-C-methyl-D-erythritol 2-phosphotransferase | ATP + 4--cytidine5-diphospho-2-C-methyl-D-erythritol ⇌ ADP + H+ + 2-phospho-4--cytidine5-diphospho-2-C-methyl-D-erythritol | cytosol | 2.7.1.148 | FN0021 | -
2-Phospho-4-(cytidine 5'-diphospho)-2-C-methyl-D-erythritol CMP-lyase (cyclizing) | 2-phospho-4--cytidine5-diphospho-2-C-methyl-D-erythritol ⇌ CMP + 2-C-methyl-D-erythritol2-4-cyclodiphosphate | cytosol | 4.6.1.12 | FN1788 | -
isopentenyl-diphosphate:NAD(P)+ oxidoreductase | NADPH + H+ + 1-Hydroxy-2-methyl-2-butenyl 4-diphosphate → H2O + NADP + Isopentenyldiphosphate | cytosol | 1.17.1.2 | FN1781 | -